Organism: Homo sapiens
Category: Metabolic

## Steps
1. NADH + Dihydroxyacetone phosphate + Hydrogen Ion => NAD + Glycerol 3-phosphate; catalyst: Glycerol-3-phosphate dehydrogenase [NAD(+)], cytoplasmic (GPD1)
2. Decanoyl-CoA + Glycerol 3-phosphate => Coenzyme A + LPA(10:0/0:0); catalyst: Glycerol-3-phosphate acyltransferase 1, mitochondrial (GPAM)
3. LPA(10:0/0:0) + Pentadecanoyl-CoA => Coenzyme A + PA(10:0/15:0); catalyst: 1-acyl-sn-glycerol-3-phosphate acyltransferase alpha (AGPAT1)
4. PA(10:0/15:0) + Water => DG(10:0/15:0/0:0) + Phosphate; catalyst: Phosphatidate phosphatase LPIN1 (LPIN1)
5. DG(10:0/15:0/0:0) + Tridecanoyl-CoA => Coenzyme A + TG(10:0/15:0/13:0); catalyst: Diacylglycerol O-acyltransferase 1 (DGAT1)

## Linked pathways
Glycolysis via Dihydroxyacetone phosphate

## Proteins
Glycerol-3-phosphate acyltransferase 1, mitochondrial (GPAM, Q9HCL2); Glycerol-3-phosphate dehydrogenase [NAD(+)], cytoplasmic (GPD1, P21695); 1-acyl-sn-glycerol-3-phosphate acyltransferase alpha (AGPAT1, Q99943); Diacylglycerol O-acyltransferase 1 (DGAT1, O75907); Phosphatidate phosphatase LPIN1 (LPIN1, Q14693)

## Metabolites
Coenzyme A; DG(10:0/15:0/0:0); Decanoyl-CoA; Dihydroxyacetone phosphate; Glycerol 3-phosphate; Hydrogen Ion; LPA(10:0/0:0); NAD; NADH; PA(10:0/15:0); Pentadecanoyl-CoA; Phosphate; TG(10:0/15:0/13:0); Tridecanoyl-CoA; Water

## Summary
A triglyceride (TG, triacylglycerol, TAG, or triacylglyceride) is an ester derived from glycerol and three fatty acids. Triglycerides are the main constituents of body fat in humans and other animals, as well as vegetable fat. They are also present in the blood to enable the bidirectional transference of adipose fat and blood glucose from the liver, and are a major component of human skin oils. (Wikipedia) De novo biosynthesis of triglycerides is also known as the phosphatidic acid pathway, and it is mainly associated with the liver and adipose tissue. All membrane-localized enzymes are coloured dark green in the image. First, dihydroxyacetone phosphate (or glycerone phosphate) from glycolysis is used by the cytosolic enzyme glycerol-3-phosphate dehydrogenase [NAD(+)] to synthesize sn-glycerol 3-phosphate. Second, the mitochondrial outer membrane enzyme glycerol-3-phosphate acyltransferase esterifies an acyl-group to the sn-1 position of sn-glycerol 3-phosphate to form 1-acyl-sn-glycerol 3-phosphate (lysophosphatidic acid or LPA). The next three steps are localized to the endoplasmic reticulum membrane. The enzyme 1-acyl-sn-glycerol-3-phosphate acyltransferase converts LPA into phosphatidic acid (1,2-diacyl-sn-glycerol 3-phosphate) by esterifying an acyl-group to the sn-2 position of the glycerol backbone. Next, magnesium-dependent phosphatidate phosphatase catalyzes the conversion of phosphatidic acid into diacylglycerol. Last, the enzyme diacylglycerol O-acyltransferase synthesizes triacylglycerol from diacylglycerol and a fatty acyl-CoA.

## References
PMID 18238778, PMID 21873652, PMID 16214399, PMID 8944226, PMID 24549054, PMID 7772607, PMID 14702039, PMID 17974005

Pathway: De Novo Triacylglycerol Biosynthesis TG(10:0/15:0/13:0) (SMP0026758, PW027633)